Cardiolipin Biosynthesis CL(10:0/14:0/14:0/19:0) (SMP0599291)

Organism: Rattus norvegicus
Category: Metabolite Pathway / Metabolic
Propagated by homology from SMP0177430

Description:
Cardiolipin (CL) is an important component of the inner mitochondrial membrane where it constitutes about 20% of the total lipid composition. It is essential for the optimal function of numerous enzymes that are involved in mitochondrial energy metabolism (Wikipedia). Cardiolipin biosynthesis occurs mainly in the mitochondria, but there also exists an alternative synthesis route for CDP-diacylglycerol that takes place in the endoplasmic reticulum. This second route may supplement this pathway. All membrane-localized enzymes are coloured dark green in the image. First, dihydroxyacetone phosphate (or glycerone phosphate) from glycolysis is used by the cytosolic enzyme glycerol-3-phosphate dehydrogenase [NAD(+)] to synthesize sn-glycerol 3-phosphate. Second, the mitochondrial outer membrane enzyme glycerol-3-phosphate acyltransferase esterifies an acyl-group to the sn-1 position of sn-glycerol 3-phosphate to form 1-acyl-sn-glycerol 3-phosphate (lysophosphatidic acid or LPA). Third, the enzyme 1-acyl-sn-glycerol-3-phosphate acyltransferase converts LPA into phosphatidic acid (PA or 1,2-diacyl-sn-glycerol 3-phosphate) by esterifying an acyl-group to the sn-2 position of the glycerol backbone. PA is then transferred to the inner mitochondrial membrane to continue cardiolipin synthesis. Fourth, magnesium-dependent phosphatidate cytidylyltransferase catalyzes the conversion of PA into CDP-diacylglycerol. Fifth, CDP-diacylglycerol--glycerol-3-phosphate 3-phosphatidyltransferase synthesizes phosphatidylglycerophosphate (PGP). Sixth, phosphatidylglycerophosphatase and protein-tyrosine phosphatase dephosphorylates PGP to form phosphatidylglycerol (PG). Last, cardiolipin synthase catalyzes the synthesis of cardiolipin by transferring a phosphatidyl group from a second CDP-diacylglycerol to PG. It requires a divalent metal cation cofactor.

References:
PMID 15057822, PMID 22673903, PMID 15489334, PMID 15632090